SRR9275364.asm1 (Gibbons-Lab/2021_microbiome_course_data): Butanoate metabolism
Organism: an organism or community that the file does not name
13 reactions and 9 genes.
The model file names no subsystems; reactions are grouped by the subsystem or pathway that their identifiers have in BiGG, VMH, KEGG or MetaCyc, so a group may be only a fragment of its pathway.

reaction | equation | compartment | EC | gene rule | PMID
AAAN | Acetaldehyde + Acetyl-CoA + H+ + NADH <=> S-acetoin + CoA + NAD+ | cytosol | - | k141_37_169 | -
Alcohol dehydrogenase (butanol) NADP depnedent | Butanol + NADP+ => Butanal + H+ + NADPH | cytosol | 1.1.1.-, 1.1.1.1, 1.1.1.188, 1.1.1.2, 1.1.1.21 | k141_57_63 | -
Butanol synthase | Butanal + H+ + NADH <=> 1-Butanol + NAD+ | cytosol | 1.1.1.- | k141_0_130 or k141_37_122 or k141_37_79 or k141_57_63 | -
Butanol synthase (NADPH) | Butanal + H+ + NADPH => 1-Butanol + NADP+ | cytosol | 1.1.1.-, 1.1.1.1, 1.1.1.188, 1.1.1.2, 1.1.1.21 | k141_57_137 or k141_57_63 | -
3-HYDROXYBUTYRATE-DEHYDROGENASE-RXN | (R)-3-Hydroxybutanoate + NAD+ <=> Acetoacetate + H+ + NADH | cytosol | 1.1.1.30 | k141_37_79 or k141_53_6 | -
BNOCA | Butanoyl-CoA + H+ + NADPH => Butanal + CoA + NADP+ | cytosol | - | k141_57_63 | -
Butyryl-coA reductase (NADH) | Butanoyl-CoA + H+ + NADH => Butanal + CoA + NAD+ | cytosol | 1.2.1.10, 1.2.1.57, 1.2.1.87 | k141_57_63 | -
Butyrate kinase | ATP + Butyrate (n-C4:0) <=> ADP + Butanoyl phosphate | cytosol | 2.7.2.7 | - | -
Phosphate butyryltransferase | Butanoyl-CoA + Phosphate <=> Butanoyl phosphate + CoA | cytosol | 2.3.1.19 | k141_53_74 | -
HCO3 equilibration reaction | CO2 + H2O <=> H+ + Bicarbonate | cytosol | 4.2.1.1 | k141_0_31 (can also be spontaneous) | -
Acetoin dehydrogenase | R Acetoin + NAD+ => Diacetyl + H+ + NADH | cytosol | 1.1.1.303 | k141_37_79 | -
ACTD_1 | Diacetyl + NADH + H+ => R Acetoin + NAD+ | cytosol | - | - | -
Acetoin dehydrogenase | R Acetoin + NADP+ => Diacetyl + H+ + NADPH | cytosol | - | k141_37_79 | -

Genes: k141_37_169, k141_37_79, k141_57_63, k141_53_6, k141_0_130, k141_37_122, k141_57_137, k141_0_31, k141_53_74